Lysine metabolism in Escherichia coli O111 H11 str CVM9553
Subsystem of AGORA2 Escherichia coli O111 H11 str CVM9553, a genome-scale metabolic model of Escherichia coli O111 H11 str CVM9553, version 2.01. It holds 15 reactions and 12 genes.

1. 4-hydroxy-tetrahydrodipicolinate synthase (4HTHDS)
   L-Aspartate 4-semialdehyde + Pyruvate <-> 4-hydroxy-tetrahydrodipicolinate + H2O + H+  (cytosol)
   Genes: 1165947.3.454.peg

2. 4-hydroxy-tetrahydrodipicolinate reductase (4HTHDR)
   4-hydroxy-tetrahydrodipicolinate + H+ + NADH <-> H2O + NAD+ + 2,3,4,5-Tetrahydrodipicolinate  (cytosol)
   Genes: 1165947.3.1406.peg

3. tetrahydrodipicolinate succinylase (THDPS), EC 2.3.1.117
   H2O + Succinyl-CoA + 2,3,4,5-Tetrahydrodipicolinate -> CoA + N-Succinyl-2-L-amino-6-oxoheptanedioate  (cytosol)
   Genes: 1165947.3.197.peg

4. succinyldiaminopimelate transaminase (SDPTA), EC 2.6.1.17
   2-Oxoglutarate + N-Succinyl-LL-2,6-diaminoheptanedioate <-> L-glutamate + N-Succinyl-2-L-amino-6-oxoheptanedioate  (cytosol)
   Genes: 1165947.3.2777_8.peg

5. 5-aminopentanoate:2-oxoglutarate aminotransferase (APTNAT), EC 2.6.1.48
   5-Aminopentanoate + 2-Oxoglutarate <-> L-glutamate + 5-Oxopentanoate  (cytosol)

6. glutarate-semialdehyde:NAD+ oxidoreductase (OXPTNDH), EC 1.2.1.20
   H2O + NAD+ + 5-Oxopentanoate <-> Glutarate + 2 H+ + NADH  (cytosol)

7. glutaryl-CoA synthetase (GLCOAS), EC 6.2.1.6
   ATP + CoA + Glutarate -> ADP + glutaryl-CoA(5-) + phosphate  (cytosol)

8. N-acetyl-L,L-diaminopimelate deacetylase (DAPDA), EC 3.5.1.47
   H2O + N6-Acetyl-LL-2,6-diaminoheptanedioate <-> LL-2,6-Diaminoheptanedioate + Acetate  (cytosol)
   Genes: 1165947.3.3697_17.peg

9. diaminopimelate epimerase (DAPE), EC 5.1.1.7
   LL-2,6-Diaminoheptanedioate <-> meso-2,6-Diaminoheptanedioate  (cytosol)
   Genes: BC10_RS19555

10. diaminopimelate decarboxylase (DAPDC), EC 4.1.1.20
   meso-2,6-Diaminoheptanedioate + H+ -> CO2 + L-lysine  (cytosol)
   Genes: 1165947.3.4283_22.peg or 1165947.3.617_21.peg

11. Lysine 2,3-aminomutase (EC 5.4.3.2) (LYSAM)
   L-lysine <-> (3S)-3,6-Diaminohexanoate  (cytosol)
   Genes: BC10_RS11720

12. lysine decarboxylase (LYSDC), EC 4.1.1.18
   H+ + L-lysine -> 1,5-Diaminopentane + CO2  (cytosol)
   Genes: BC10_RS09685 or BC10_RS00895

13. Cadaverine aminotranferase (DAPAT)
   1,5-Diaminopentane + 2-Oxoglutarate -> L-glutamate + H2O + H+ + Piperideine  (cytosol)

14. Piperideine dehydrogenase (PPRDNDH), EC 1.5.1
   2 H2O + NAD+ + Piperideine -> 5-Aminopentanoate + H+ + NADH  (cytosol)

15. succinyl-diaminopimelate desuccinylase (SDPDS), EC 3.5.1.18
   H2O + N-Succinyl-LL-2,6-diaminoheptanedioate -> LL-2,6-Diaminoheptanedioate + Succinate  (cytosol)
   Genes: 1165947.3.445.peg

Genes: 1165947.3.1406.peg, 1165947.3.454.peg, 1165947.3.3697_17.peg, 1165947.3.4283_22.peg, 1165947.3.617_21.peg, BC10_RS19555, BC10_RS11720, BC10_RS09685, BC10_RS00895, 1165947.3.445.peg, 1165947.3.2777_8.peg, 1165947.3.197.peg